A KEGG organism pathway
Organism: Chlamydia trachomatis RC-J(s)/122 (Prokaryotes > Bacteria > Chlamydiota > Chlamydia)
Genes are placed on KEGG's reference pathway by orthology. The organism may not use every step.
Only part of this genome's gene assignments is listed here.

## Genes
secA (CTRC122_03755): preprotein translocase subunit SecA [K03070; EC 7.4.2.8]
secE (CTRC122_01665): preprotein translocase subunit SecE [K03073]
secG (CTRC122_01855): preprotein translocase subunit SecG [K03075]
secY (CTRC122_02720): preprotein translocase subunit SecY [K03076]
CTRC122_00110: signal peptidase I [K03100; EC 3.4.21.89]
lspA (CTRC122_02150): lipoprotein signal peptidase [K03101; EC 3.4.23.36]
CTRC122_00135: signal recognition particle protein [K03106; EC 3.6.5.4]
yajC (CTRC122_04065): preprotein translocase subunit YajC [K03210]

This pathway is Protein export - Chlamydia trachomatis RC-J(s)/122.
KEGG pathway ctjs03060
Class: Genetic Information Processing > Folding, sorting and degradation

The protein export is the active transport of proteins from the cytoplasm to the exterior of the cell, or to the periplasmic compartment in Gram-negative bacteria. The sec dependent pathway is the general protein export system that transports newly synthesized proteins into or across the cell membrane. The translocation channel is formed from a conserved trimeric membrane protein complex, called the Sec61/SecY complex. The twin-arginine translocation (Tat) pathway is another protein transport system that transports folded proteins in bacteria, archaea, and chloroplasts. Many Tat systems comprise three functionally different membrane proteins, TatA, TatB, and TatC, but TatA and TatE seem to have overlapping functions, with TatA having by far the more important role.
